One subsystem of Shewanella_frigidimarina_NCIMB_400_SEED_model (yw595/SEED), a genome-scale metabolic model of Shewanella frigidimarina NCIMB 400: 7 reactions and 7 genes.

reaction | equation | compartment | EC | gene rule | PMID
2-succinyl-5-enolpyruvyl-6-hydroxy-3-cyclohexene-1-carboxylate | 2-Oxoglutarate + H+ + Isochorismate → CO2 + 2-Succinyl-5-enolpyruvyl-6-hydroxy-3-cyclohexene-1-carboxylate | cytosol | 2.2.1.9 | peg.268 | -
2-succinyl-6-hydroxy-2,4-cyclohexadiene-1-carboxylate synthase | 2-Succinyl-5-enolpyruvyl-6-hydroxy-3-cyclohexene-1-carboxylate → Pyruvate + SHCHC | cytosol | 4.2.99.20 | peg.267 | -
O-succinylbenzoate-CoA synthase | SHCHC → H2O + Succinylbenzoate | cytosol | 4.2.1.- | peg.266 | -
O-Succinylbenzoate:CoA ligase (AMP-forming) | ATP + CoA + H+ + Succinylbenzoate → PPi + AMP + Succinylbenzoyl-CoA | cytosol | 6.2.1.26 | peg.265 | -
rxn05024 | H+ + Succinylbenzoyl-CoA → H2O + 1,4-Dihydroxy-2-naphthoyl-CoA | cytosol | 4.1.3.36 | peg.3840 | -
rxn04673 | 1-4-Dihydroxy-2-naphthoate + Phytyl diphosphate → CO2 + PPi + H+ + Demethylphylloquinone | cytosol | 2.5.1.- | peg.2614 | -
rxn04674 | S-Adenosyl-L-methionine + Demethylphylloquinone → S-Adenosyl-homocysteine + H+ + Vitamin K1 | cytosol | 2.1.1.- | peg.455 | -

Subsystem: Menaquinone and Phylloquinone Biosynthesis